Exchange/demand reaction in an organism or community that the file does not name
Subsystem of E. coli iJR904 (bioasp/meneco-pp), a genome-scale metabolic model of an organism or community that the file does not name. It holds 89 reactions.
The model file names no subsystems; reactions are grouped by the subsystem or pathway that their identifiers have in BiGG, VMH, KEGG or MetaCyc, so a group may be only a fragment of its pathway.

Boundary reactions, cytosol, leaves the system: 5'-deoxyribose; S-Adenosyl-4-methylthio-2-oxobutanoate.

Boundary reactions, extraorganism, both ways: 1,5-Diaminopentane; 4-Aminobutanoate; 4-Hydroxyphenylacetaldehyde; Acetaldehyde; N-Acetyl-D-glucosamine; N-Acetylneuraminate; Adenine; Adenosylcobalamin; 2-Oxoglutarate; D-Alanyl-D-alanine; Allantoin; AMP C10H12N5O7P; Arbutin C12H16O7; Biotin; Butyrate (n-C4:0); Butanesulfonate; Calcium; Cob(I)alamin; Cadmium; Choline C5H14NO; Chloride; Cytosine; Copper; Cyanate; Cytidine; Deoxycytidine; Dodecanoate (n-C12:0); Deoxyguanosine; Dimethyl sulfide; Dimethyl sulfoxide; DTMP C10H13N2O8P; Ethanolamine; Ethanol; Formaldehyde; Fe2+; Ferrichrome; D-Fructose; D-Fructuronate; D-Galactose; Galactitol; D-Galacturonate; D-Glucarate; Glycine betaine; Glycerol 3-phosphate; Glycolate C2H3O3; Oxidized glutathione; Reduced glutathione; Guanine; H+; Hydrogen; H2O; Hydrogen peroxide; Hydrogen sulfide; Hexadecanoate (n-C16:0); Hypoxanthine; Indole; Potassium; Lactose C12H22O11; Maltohexaose; Melibiose C12H22O11; Manganese; D-Mannitol; Nitrous oxide; Sodium; Ammonium; Nickel; Nitric oxide; Nitrite; Nitrate; Orotate C5H3N2O4; Phosphate; Propionate (n-C3:0); Putrescine; Pyridoxamine; Pyridoxine; Pyruvate; Selenate; Sulfite; Sucrose C12H22O11; Taurine C2H7NO3S; Thiamin; Thymidine C10H14N2O5; Trimethylamine N-oxide; Thiosulfate; Tetradecanoate (n-C14:0); Uracil; Zinc.